adenosylcobinamide-GDP salvage from cobinamide I in an organism or community that the file does not name
Subsystem of TRUNC_070 (petemeng/metagenomics-best-practices), a genome-scale metabolic model of an organism or community that the file does not name. It holds 5 reactions and 1 gene.

- ATP + Cobinamide <=> Triphosphate + Adenosyl cobinamide in the cytosol. ATP:cobinamide Cobeta-adenosyltransferase (EC 2.5.1.17), encoded by TRUNC_070__k141_21507_76.
- ATP + Cob(I)yrinate diamide <=> Triphosphate + Adenosyl cobyrinate diamide in the cytosol. ATP:cob(I)yrinic acid-a,c-diamide Cobeta-adenosyltransferase (EC 2.5.1.17), encoded by TRUNC_070__k141_21507_76.
- ATP + Cbl <=> Triphosphate + Calomide in the cytosol. ATP:cob(I)alamin Co-beta-adenosyltransferase (EC 2.5.1.17), encoded by TRUNC_070__k141_21507_76.
- H2O + ATP + Cbl => H+ + Phosphate + PPi + Calomide in the cytosol. cob(I)alamin adenosyltransferase (EC 2.5.1.17), encoded by TRUNC_070__k141_21507_76.
- FMNH2 + 2 Cob(II)yrinate diamide <=> 3 H+ + FMN + 2 Cob(I)yrinate diamide in the cytosol. cob(II)yrinic acid-a,c-diamide:FMN oxidoreductase (EC 2.5.1.17), encoded by TRUNC_070__k141_21507_76.